One subsystem of Pseudomonas_E_yamanorum_MAG_02__testmultiplegenomes_RAST_fbamodel_SEED_model (TheMEMOLab/SalmonMicrobialGenomeAtlas_SMGA), a genome-scale metabolic model of an organism or community that the file does not name: 64 reactions and 62 genes.
The model file names no subsystems; reactions are grouped by the subsystem or pathway that their identifiers have in BiGG, VMH, KEGG or MetaCyc, so a group may be only a fragment of its pathway.

1. ATP:AMP phosphotransferase, EC 2.7.4.3
   ATP + AMP + H+ <=> 2 ADP  (cytosol_0)
   Genes: Pseudomonas_E_yamanorum_MAG_02__testmultiplegenomes.RAST.CDS.4344 or Pseudomonas_E_yamanorum_MAG_02__testmultiplegenomes.RAST.CDS.2530

2. ATP:sulfate adenylyltransferase, EC 2.7.7.4
   ATP + Sulfate <=> PPi + APS  (cytosol_0)
   Genes: Pseudomonas_E_yamanorum_MAG_02__testmultiplegenomes.RAST.CDS.1735 or (Pseudomonas_E_yamanorum_MAG_02__testmultiplegenomes.RAST.CDS.1734 or Pseudomonas_E_yamanorum_MAG_02__testmultiplegenomes.RAST.CDS.344)

3. ATP:adenylylsulfate 3'-phosphotransferase, EC 2.7.1.25
   ATP + APS => ADP + 3-phosphoadenylylsulfate + H+  (cytosol_0)
   Genes: Pseudomonas_E_yamanorum_MAG_02__testmultiplegenomes.RAST.CDS.1734 or Pseudomonas_E_yamanorum_MAG_02__testmultiplegenomes.RAST.CDS.344

4. Adenosine 3',5'-phosphate 5'-nucleotidohydrolase, EC 3.1.4.17, 3.1.4.53
   H2O + cAMP <=> AMP + H+  (cytosol_0)
   Genes: Pseudomonas_E_yamanorum_MAG_02__testmultiplegenomes.RAST.CDS.1320 or Pseudomonas_E_yamanorum_MAG_02__testmultiplegenomes.RAST.CDS.3115

5. guanosine 3 5 bisdiphosphate 3 diphosphohydrolase, EC 3.1.7.2
   H2O + Guanosine 3',5'-bis(diphosphate) => PPi + GDP  (cytosol_0)
   Genes: Pseudomonas_E_yamanorum_MAG_02__testmultiplegenomes.RAST.CDS.144

6. AMP phosphoribohydrolase, EC 3.2.2.4
   H2O + AMP <=> ribose-5-phosphate + Adenine  (cytosol_0)
   Genes: Pseudomonas_E_yamanorum_MAG_02__testmultiplegenomes.RAST.CDS.3328

7. AMP diphosphate phospho D ribosyltransferase, EC 2.4.2.7, 2.4.2.8
   PRPP + Adenine => PPi + AMP + H+  (cytosol_0)
   Genes: Pseudomonas_E_yamanorum_MAG_02__testmultiplegenomes.RAST.CDS.4748

8. Allantoate amidinohydrolase, EC 3.5.3.4
   H2O + Allantoate <=> Urea + Ureidoglycolate  (cytosol_0)
   Genes: Pseudomonas_E_yamanorum_MAG_02__testmultiplegenomes.RAST.CDS.4698

9. Urea amidohydrolase, EC 3.5.1.5
   H2O + 2 H+ + Urea => CO2 + 2 NH3  (cytosol_0)
   Genes: (Pseudomonas_E_yamanorum_MAG_02__testmultiplegenomes.RAST.CDS.3607 and Pseudomonas_E_yamanorum_MAG_02__testmultiplegenomes.RAST.CDS.3606 and Pseudomonas_E_yamanorum_MAG_02__testmultiplegenomes.RAST.CDS.1282 and Pseudomonas_E_yamanorum_MAG_02__testmultiplegenomes.RAST.CDS.386) or ((Pseudomonas_E_yamanorum_MAG_02__testmultiplegenomes.RAST.CDS.3950 or Pseudomonas_E_yamanorum_MAG_02__testmultiplegenomes.RAST.CDS.290) and Pseudomonas_E_yamanorum_MAG_02__testmultiplegenomes.RAST.CDS.3949 and Pseudomonas_E_yamanorum_MAG_02__testmultiplegenomes.RAST.CDS.3946)

10. S ureidoglycolate urea lyase glyoxylate forming, EC 4.3.2.3
   Ureidoglycolate <=> Glyoxalate + Urea  (cytosol_0)
   Genes: Pseudomonas_E_yamanorum_MAG_02__testmultiplegenomes.RAST.CDS.4697

11. ATP GDP phosphotransferase, EC 2.7.4.6
   ATP + GDP <=> ADP + GTP  (cytosol_0)
   Genes: Pseudomonas_E_yamanorum_MAG_02__testmultiplegenomes.RAST.CDS.174

12. Adenosine 5'-monophosphate phosphohydrolase, EC 3.1.3.5
   H2O + AMP => Phosphate + Adenosine  (cytosol_0)
   Genes: Pseudomonas_E_yamanorum_MAG_02__testmultiplegenomes.RAST.CDS.3904 or Pseudomonas_E_yamanorum_MAG_02__testmultiplegenomes.RAST.CDS.4962 or Pseudomonas_E_yamanorum_MAG_02__testmultiplegenomes.RAST.CDS.2823

13. Adenosine aminohydrolase, EC 3.5.4.4
   H2O + H+ + Adenosine => NH3 + Inosine  (cytosol_0)
   Genes: Pseudomonas_E_yamanorum_MAG_02__testmultiplegenomes.RAST.CDS.922

14. Inosine ribohydrolase, EC 3.2.2.1, 3.2.2.2, 3.2.2.8
   H2O + Inosine <=> D-Ribose + HYXN  (cytosol_0)
   Genes: Pseudomonas_E_yamanorum_MAG_02__testmultiplegenomes.RAST.CDS.3711

15. Xanthosine ribohydrolase, EC 3.2.2.1, 3.2.2.8
   H2O + Xanthosine <=> D-Ribose + XAN  (cytosol_0)
   Genes: Pseudomonas_E_yamanorum_MAG_02__testmultiplegenomes.RAST.CDS.3711

16. Guanosine ribohydrolase, EC 3.2.2.1, 3.2.2.8
   H2O + Guanosine <=> D-Ribose + Guanine  (cytosol_0)
   Genes: Pseudomonas_E_yamanorum_MAG_02__testmultiplegenomes.RAST.CDS.3711

17. GMP diphosphate 5 phospho alpha D ribosyltransferase, EC 2.4.2.22, 2.4.2.7, 2.4.2.8
   PRPP + Guanine => PPi + H+ + GMP  (cytosol_0)
   Genes: Pseudomonas_E_yamanorum_MAG_02__testmultiplegenomes.RAST.CDS.4691

18. Guanosine 5'-monophosphate phosphohydrolase, EC 3.1.3.5
   H2O + GMP => Phosphate + Guanosine  (cytosol_0)
   Genes: Pseudomonas_E_yamanorum_MAG_02__testmultiplegenomes.RAST.CDS.4962 or Pseudomonas_E_yamanorum_MAG_02__testmultiplegenomes.RAST.CDS.2823 or Pseudomonas_E_yamanorum_MAG_02__testmultiplegenomes.RAST.CDS.4962

19. ATP GMP phosphotransferase, EC 2.7.4.8
   ATP + H+ + GMP <=> ADP + GDP  (cytosol_0)
   Genes: Pseudomonas_E_yamanorum_MAG_02__testmultiplegenomes.RAST.CDS.146

20. Guanine aminohydrolase, EC 3.5.4.3
   H2O + H+ + Guanine => NH3 + XAN  (cytosol_0)
   Genes: Pseudomonas_E_yamanorum_MAG_02__testmultiplegenomes.RAST.CDS.2534 or Pseudomonas_E_yamanorum_MAG_02__testmultiplegenomes.RAST.CDS.690

21. hypoxanthine NAD plus oxidoreductase, EC 1.17.1.4
   H2O + NAD + HYXN <=> NADH + H+ + XAN  (cytosol_0)
   Genes: (Pseudomonas_E_yamanorum_MAG_02__testmultiplegenomes.RAST.CDS.2605 or Pseudomonas_E_yamanorum_MAG_02__testmultiplegenomes.RAST.CDS.1365) or Pseudomonas_E_yamanorum_MAG_02__testmultiplegenomes.RAST.CDS.1366 or Pseudomonas_E_yamanorum_MAG_02__testmultiplegenomes.RAST.CDS.1366

22. xanthine:NAD+ oxidoreductase, EC 1.1.1.204, 1.17.1.4
   H2O + NAD + XAN => NADH + H+ + Urate  (cytosol_0)
   Genes: Pseudomonas_E_yamanorum_MAG_02__testmultiplegenomes.RAST.CDS.1366 and (Pseudomonas_E_yamanorum_MAG_02__testmultiplegenomes.RAST.CDS.1365 or Pseudomonas_E_yamanorum_MAG_02__testmultiplegenomes.RAST.CDS.2605) and Pseudomonas_E_yamanorum_MAG_02__testmultiplegenomes.RAST.CDS.1366

23. XMP:pyrophosphate phosphoribosyltransferase, EC 2.4.2.22, 2.4.2.8
   PRPP + XAN => PPi + H+ + XMP  (cytosol_0)
   Genes: Pseudomonas_E_yamanorum_MAG_02__testmultiplegenomes.RAST.CDS.928

24. Xanthosine-5'-phosphate:L-glutamine amido-ligase (AMP-forming), EC 6.3.5.2
   H2O + ATP + L-Glutamine + XMP => PPi + AMP + L-Glutamate + 3 H+ + GMP  (cytosol_0)
   Genes: Pseudomonas_E_yamanorum_MAG_02__testmultiplegenomes.RAST.CDS.5119 or Pseudomonas_E_yamanorum_MAG_02__testmultiplegenomes.RAST.CDS.5119

25. Xanthosine 5'-phosphate phosphohydrolase, EC 3.1.3.5
   H2O + XMP => Phosphate + Xanthosine  (cytosol_0)
   Genes: Pseudomonas_E_yamanorum_MAG_02__testmultiplegenomes.RAST.CDS.4962 or Pseudomonas_E_yamanorum_MAG_02__testmultiplegenomes.RAST.CDS.2823 or Pseudomonas_E_yamanorum_MAG_02__testmultiplegenomes.RAST.CDS.4962

26. IMP:NAD+ oxidoreductase, EC 1.1.1.205
   H2O + NAD + IMP <=> NADH + H+ + XMP  (cytosol_0)
   Genes: Pseudomonas_E_yamanorum_MAG_02__testmultiplegenomes.RAST.CDS.5120

27. IMP diphosphate phospho D ribosyltransferase, EC 2.4.2.8
   PRPP + HYXN => PPi + H+ + IMP  (cytosol_0)
   Genes: Pseudomonas_E_yamanorum_MAG_02__testmultiplegenomes.RAST.CDS.4691

28. IMP:L-aspartate ligase (GDP-forming), EC 6.3.4.4
   GTP + L-Aspartate + IMP => Phosphate + GDP + 2 H+ + Adenylosuccinate  (cytosol_0)
   Genes: Pseudomonas_E_yamanorum_MAG_02__testmultiplegenomes.RAST.CDS.4694

29. N6 1 2 dicarboxyethylAMP AMP lyase fumarate forming, EC 4.3.2.2
   Adenylosuccinate <=> AMP + Fumarate  (cytosol_0)
   Genes: Pseudomonas_E_yamanorum_MAG_02__testmultiplegenomes.RAST.CDS.4551 or Pseudomonas_E_yamanorum_MAG_02__testmultiplegenomes.RAST.CDS.4551

30. 1 5 Phosphoribosyl 5 amino 4 N succinocarboxamide imidazole AMP lyase, EC 4.3.2.2
   SAICAR <=> H+ + Fumarate + AICAR  (cytosol_0)
   Genes: Pseudomonas_E_yamanorum_MAG_02__testmultiplegenomes.RAST.CDS.4551

31. 1 5 Phosphoribosyl 5 amino 4 imidazolecarboxamide pyrophosphate phosphoribosyltransferase, EC 2.4.2.7
   PPi + H+ + AICAR <=> PRPP + 5-Amino-4-imidazolecarboxyamide  (cytosol_0)
   Genes: Pseudomonas_E_yamanorum_MAG_02__testmultiplegenomes.RAST.CDS.4748

32. 5 phosphoribosylamine diphosphate phospho alpha D ribosyltransferase glutamate amidating, EC 2.4.2.14
   H2O + L-Glutamine + PRPP => PPi + L-Glutamate + H+ + 5-Phosphoribosylamine  (cytosol_0)
   Genes: Pseudomonas_E_yamanorum_MAG_02__testmultiplegenomes.RAST.CDS.427

33. Inosine 5'-monophosphate phosphohydrolase, EC 3.1.3.5, 3.1.3.99
   H2O + IMP => Phosphate + Inosine  (cytosol_0)
   Genes: Pseudomonas_E_yamanorum_MAG_02__testmultiplegenomes.RAST.CDS.4962 or Pseudomonas_E_yamanorum_MAG_02__testmultiplegenomes.RAST.CDS.2823 or Pseudomonas_E_yamanorum_MAG_02__testmultiplegenomes.RAST.CDS.4962

34. P1 P4 bis5 adenosyl tetraphosphate nucleotidebisphosphohydrolase, EC 3.6.1.41
   H2O + AppppA => 2 ADP  (cytosol_0)
   Genes: Pseudomonas_E_yamanorum_MAG_02__testmultiplegenomes.RAST.CDS.107

35. GDP phosphohydrolase, EC 3.6.1.42, 3.6.1.5, 3.6.1.6
   H2O + GDP => Phosphate + 2 H+ + GMP  (cytosol_0)
   Genes: Pseudomonas_E_yamanorum_MAG_02__testmultiplegenomes.RAST.CDS.1231

36. ATP IDP phosphotransferase, EC 2.7.4.6
   ATP + IDP <=> ADP + ITP  (cytosol_0)
   Genes: Pseudomonas_E_yamanorum_MAG_02__testmultiplegenomes.RAST.CDS.174

37. 2 Deoxyadenosine 5 diphosphate oxidized thioredoxin 2 oxidoreductase, EC 1.17.4.1
   ADP + trdrd => H2O + dADP + trdox  (cytosol_0)
   Genes: Pseudomonas_E_yamanorum_MAG_02__testmultiplegenomes.RAST.CDS.2399 or Pseudomonas_E_yamanorum_MAG_02__testmultiplegenomes.RAST.CDS.2858

38. ATP dAMP phosphotransferase, EC 2.7.4.11, 2.7.4.3
   ATP + H+ + dAMP <=> ADP + dADP  (cytosol_0)
   Genes: Pseudomonas_E_yamanorum_MAG_02__testmultiplegenomes.RAST.CDS.2530 or Pseudomonas_E_yamanorum_MAG_02__testmultiplegenomes.RAST.CDS.4344

39. dATP pyruvate 2 O phosphotransferase, EC 2.7.1.40
   Pyruvate + dATP <=> Phosphoenolpyruvate + H+ + dADP  (cytosol_0)
   Genes: Pseudomonas_E_yamanorum_MAG_02__testmultiplegenomes.RAST.CDS.4127

40. dGTP pyruvate 2 O phosphotransferase, EC 2.7.1.40
   Pyruvate + dGTP <=> Phosphoenolpyruvate + H+ + dGDP  (cytosol_0)
   Genes: Pseudomonas_E_yamanorum_MAG_02__testmultiplegenomes.RAST.CDS.4127

41. ATP:(d)GMP phosphotransferase, EC 2.7.4.12, 2.7.4.8
   ATP + H+ + dGMP <=> ADP + dGDP  (cytosol_0)
   Genes: Pseudomonas_E_yamanorum_MAG_02__testmultiplegenomes.RAST.CDS.146

42. ATP dGDP phosphotransferase, EC 2.7.4.6
   ATP + dGDP <=> ADP + dGTP  (cytosol_0)
   Genes: Pseudomonas_E_yamanorum_MAG_02__testmultiplegenomes.RAST.CDS.174

43. 2 Deoxyguanosine 5 triphosphate diphosphohydrolase, EC 3.6.1.-, 3.6.1.19
   H2O + dGTP => PPi + 2 H+ + dGMP  (cytosol_0)
   Genes: Pseudomonas_E_yamanorum_MAG_02__testmultiplegenomes.RAST.CDS.151

44. 2'-Deoxyguanosine 5'-monophosphate phosphohydrolase, EC 3.1.3.5
   H2O + dGMP => Phosphate + Deoxyguanosine  (cytosol_0)
   Genes: Pseudomonas_E_yamanorum_MAG_02__testmultiplegenomes.RAST.CDS.4962 or Pseudomonas_E_yamanorum_MAG_02__testmultiplegenomes.RAST.CDS.4962 or Pseudomonas_E_yamanorum_MAG_02__testmultiplegenomes.RAST.CDS.2823

45. ATP dADP phosphotransferase, EC 2.7.4.6
   ATP + dADP <=> ADP + dATP  (cytosol_0)
   Genes: Pseudomonas_E_yamanorum_MAG_02__testmultiplegenomes.RAST.CDS.174

46. GTP pyruvate 2 O phosphotransferase, EC 2.7.1.40
   Pyruvate + GTP => GDP + Phosphoenolpyruvate + H+  (cytosol_0)
   Genes: Pseudomonas_E_yamanorum_MAG_02__testmultiplegenomes.RAST.CDS.4127

47. ATP GTP 3 diphosphotransferase, EC 2.7.6.5
   ATP + GTP => AMP + 2 H+ + Guanosine 5'-triphosphate,3'-diphosphate  (cytosol_0)
   Genes: Pseudomonas_E_yamanorum_MAG_02__testmultiplegenomes.RAST.CDS.4215 or Pseudomonas_E_yamanorum_MAG_02__testmultiplegenomes.RAST.CDS.144

48. GTP phosphohydrolase (vesicle-releasing), EC 3.6.1.15, 3.6.1.5, 3.6.5.1
   H2O + GTP => Phosphate + GDP + H+  (cytosol_0)
   Genes: Pseudomonas_E_yamanorum_MAG_02__testmultiplegenomes.RAST.CDS.166

49. 2'-Deoxyadenosine 5'-monophosphate phosphohydrolase, EC 3.1.3.5
   H2O + dAMP => Phosphate + Deoxyadenosine  (cytosol_0)
   Genes: Pseudomonas_E_yamanorum_MAG_02__testmultiplegenomes.RAST.CDS.2823 or Pseudomonas_E_yamanorum_MAG_02__testmultiplegenomes.RAST.CDS.4962 or Pseudomonas_E_yamanorum_MAG_02__testmultiplegenomes.RAST.CDS.4962

50. Deoxyadenosine aminohydrolase, EC 3.5.4.4
   H2O + H+ + Deoxyadenosine => NH3 + Deoxyinosine  (cytosol_0)
   Genes: Pseudomonas_E_yamanorum_MAG_02__testmultiplegenomes.RAST.CDS.922

51. GTP diphosphohydrolase diphosphate forming, EC 3.6.1.19, 3.6.1.8
   H2O + GTP => PPi + 2 H+ + GMP  (cytosol_0)
   Genes: Pseudomonas_E_yamanorum_MAG_02__testmultiplegenomes.RAST.CDS.151

52. 2 Deoxyguanosine 5 diphosphate oxidized thioredoxin 2 oxidoreductase, EC 1.17.4.1
   GDP + trdrd => H2O + dGDP + trdox  (cytosol_0)
   Genes: (Pseudomonas_E_yamanorum_MAG_02__testmultiplegenomes.RAST.CDS.1067 or Pseudomonas_E_yamanorum_MAG_02__testmultiplegenomes.RAST.CDS.1585) or Pseudomonas_E_yamanorum_MAG_02__testmultiplegenomes.RAST.CDS.2399 or Pseudomonas_E_yamanorum_MAG_02__testmultiplegenomes.RAST.CDS.2858

53. ATP:carbamate phosphotransferase, EC 2.7.2.2
   ATP + CO2 + NH3 <=> ADP + 2 H+ + Carbamoylphosphate  (cytosol_0)
   Genes: Pseudomonas_E_yamanorum_MAG_02__testmultiplegenomes.RAST.CDS.4909

54. ATP diphosphohydrolase diphosphate forming, EC 3.6.1.8
   H2O + ATP => PPi + AMP + 2 H+  (cytosol_0)
   Genes: Pseudomonas_E_yamanorum_MAG_02__testmultiplegenomes.RAST.CDS.151 or Pseudomonas_E_yamanorum_MAG_02__testmultiplegenomes.RAST.CDS.4173

55. 5-Hydroxyisourate amidohydrolase, EC 3.5.2.17
   H2O + 5-Hydroxyisourate => H+ + 5-Hydroxy-2-oxo-4-ureido-2,5-dihydro-1H-imidazole-5-carboxylate  (cytosol_0)
   Genes: Pseudomonas_E_yamanorum_MAG_02__testmultiplegenomes.RAST.CDS.1029

56. rxn04457
   5-Hydroxy-2-oxo-4-ureido-2,5-dihydro-1H-imidazole-5-carboxylate => CO2 + (R)-Allantoin  (cytosol_0)
   Genes: unknown gene

57. 5-hydroxy-2-oxo-4-ureido-2,5-dihydro-1H-imidazole-5-carboxylate carboxy-lyase [(S)-allantoin-forming], EC 4.1.1.97
   H+ + 5-Hydroxy-2-oxo-4-ureido-2,5-dihydro-1H-imidazole-5-carboxylate => CO2 + (S)-(+)-allantoin  (cytosol_0)
   Genes: Pseudomonas_E_yamanorum_MAG_02__testmultiplegenomes.RAST.CDS.1027

58. ATP dIDP phosphotransferase, EC 2.7.4.6
   ATP + dIDP <=> ADP + dITP  (cytosol_0)
   Genes: Pseudomonas_E_yamanorum_MAG_02__testmultiplegenomes.RAST.CDS.174

59. 10 Formyltetrahydrofolate 5 phosphoribosylglycinamide formyltransferase, EC 2.1.2.2
   10-Formyltetrahydrofolate + GAR <=> H+ + Tetrahydrofolate + N-Formyl-GAR  (cytosol_0)
   Genes: Pseudomonas_E_yamanorum_MAG_02__testmultiplegenomes.RAST.CDS.614

60. 5 Phosphoribosylformylglycinamide L glutamine amido ligase ADP forming, EC 6.3.5.3
   H2O + ATP + L-Glutamine + N-Formyl-GAR => ADP + Phosphate + L-Glutamate + H+ + 5'-Phosphoribosylformylglycinamidine  (cytosol_0)
   Genes: Pseudomonas_E_yamanorum_MAG_02__testmultiplegenomes.RAST.CDS.5107 and Pseudomonas_E_yamanorum_MAG_02__testmultiplegenomes.RAST.CDS.5107

61. 2 Formamido N1 5 phosphoribosylacetamidine cyclo ligase ADP forming, EC 6.3.3.1
   ATP + 5'-Phosphoribosylformylglycinamidine => ADP + Phosphate + H+ + AIR  (cytosol_0)
   Genes: Pseudomonas_E_yamanorum_MAG_02__testmultiplegenomes.RAST.CDS.613 or Pseudomonas_E_yamanorum_MAG_02__testmultiplegenomes.RAST.CDS.1433

62. 5 amino 1 5 phospho D ribosylimidazole carbon dioxide ligase ADP forming, EC 6.3.4.18
   ATP + H2CO3 + AIR => ADP + Phosphate + H+ + 5-phosphoribosyl-5-carboxyaminoimidazole  (cytosol_0)
   Genes: Pseudomonas_E_yamanorum_MAG_02__testmultiplegenomes.RAST.CDS.4793 or Pseudomonas_E_yamanorum_MAG_02__testmultiplegenomes.RAST.CDS.4953

63. 5-carboxyamino-1-(5-phospho-D-ribosyl)imidazole carboxymutase, EC 5.4.99.18
   5-phosphoribosyl-5-carboxyaminoimidazole <=> 5'-Phosphoribosyl-4-carboxy-5-aminoimidazole  (cytosol_0)
   Genes: Pseudomonas_E_yamanorum_MAG_02__testmultiplegenomes.RAST.CDS.4794

64. 1 5 Phosphoribosyl 5 amino 4 carboxyimidazole L aspartate ligase ADP forming, EC 6.3.2.6
   ATP + L-Aspartate + 5'-Phosphoribosyl-4-carboxy-5-aminoimidazole => ADP + Phosphate + H+ + SAICAR  (cytosol_0)
   Genes: Pseudomonas_E_yamanorum_MAG_02__testmultiplegenomes.RAST.CDS.2672 or Pseudomonas_E_yamanorum_MAG_02__testmultiplegenomes.RAST.CDS.1787

Subsystem: Purine metabolism